Lysine biosynthesis in Alistipes senegalensis (metagenomic species pangenome msp_0381)
Subsystem of Gut microbiome atlas model msp_0381, a genome-scale metabolic model of Alistipes senegalensis (metagenomic species pangenome msp_0381). It holds 14 reactions.
The model file names no subsystems; reactions are grouped by the subsystem or pathway that their identifiers have in BiGG, VMH, KEGG or MetaCyc, so a group may be only a fragment of its pathway.

1. N6-Acetyl-LL-2,6-diaminoheptanedioate amidohydrolase, EC 3.5.1.47
   H2O + N-acetyl-LL-2,6-diaminopimelate -> Acetate + LL-2,6-Diaminopimelate  (cytosol)

2. N-Succinyl-LL-2,6-diaminoheptanedioate amidohydrolase, EC 3.5.1.18
   H2O + N-Succinyl-L-2,6-diaminopimelate <-> Succinate + LL-2,6-Diaminopimelate  (cytosol)

3. LL-2,6-Diaminoheptanedioate 2-epimerase, EC 5.1.1.7
   LL-2,6-Diaminopimelate <-> meso-2,6-Diaminopimelate  (cytosol)

4. meso-2,6-Diaminoheptanedioate carboxy-lyase, EC 4.1.1.20
   H+ + meso-2,6-Diaminopimelate -> CO2 + L-Lysine  (cytosol)

5. N6-(L-1,3-Dicarboxypropyl)-L-lysine:NAD+ oxidoreductase, EC 1.5.1.7
   NADH + 2-Oxoglutarate + L-Lysine + H+ -> H2O + NAD + Saccharopine  (cytosol)

6. UDP-N-acetylmuramoyl-L-alanyl-D-glutamate:meso-2,6-, EC 6.3.2.13
   ATP + meso-2,6-Diaminopimelate + UDP-N-acetylmuramoyl-L-alanyl-D-glutamate -> ADP + Phosphate + H+ + UDP-N-acetylmuramoyl-L-alanyl-D-gamma-glutamyl-meso-2-6-diaminopimelate  (cytosol)

7. UDP-N-acetylmuramoyl-L-alanyl-D-glutamyl-meso-2,6-, EC 6.3.2.10, 6.3.2.15
   ATP + Ala-Ala + UDP-N-acetylmuramoyl-L-alanyl-D-gamma-glutamyl-meso-2-6-diaminopimelate -> ADP + Phosphate + H+ + UDP-N-acetylmuramoyl-L-alanyl-D-glutamyl-6-carboxy-L-lysyl-D-alanyl- D-alanine  (cytosol)

8. LL-2,6-diaminoheptanedioate:2-oxoglutarate aminotransferase, EC 2.6.1.83
   2-Oxoglutarate + LL-2,6-Diaminopimelate -> H2O + L-Glutamate + H+ + tetrahydrodipicolinate  (cytosol)

9. Acetyl-L,L-diaminopimelate aminotransferase, EC 2.6.1.-
   2-Oxoglutarate + N-acetyl-LL-2,6-diaminopimelate <-> L-Glutamate + L-2-Acetamido-6-oxopimelate  (cytosol)

10. N-Succinyl-L-2,6-diaminoheptanedioate:2-ocoglytarate, EC 2.6.1.17
   2-Oxoglutarate + N-Succinyl-L-2,6-diaminopimelate <-> L-Glutamate + N-Succinyl-L-2-amino-6-oxopimelate  (cytosol)

11. Succinyl-CoA:2,3,4,5-tetrahydropyridine-2,6-dicarboxylate, EC 2.3.1.117
   CoA + N-Succinyl-L-2-amino-6-oxopimelate -> H2O + Succinyl-CoA + tetrahydrodipicolinate  (cytosol)

12. 2,3,4,5-Tetrahydrodipicolinate:NAD+ oxidoreductase, EC 1.3.1.26
   NAD + tetrahydrodipicolinate <-> NADH + H+ + Dihydrodipicolinate  (cytosol)

13. 2,3,4,5-Tetrahydrodipicolinate:NADP+ oxidoreductase, EC 1.3.1.26
   NADP + tetrahydrodipicolinate <-> NADPH + H+ + Dihydrodipicolinate  (cytosol)

14. Acetyl-CoA:L-2,3,4,5-tetrahydrodipicolinate N2-acetyltransferase, EC 2.3.1.89
   H2O + Acetyl-CoA + tetrahydrodipicolinate <-> CoA + L-2-Acetamido-6-oxopimelate  (cytosol)